One subsystem of v4.1.2 (Halion1/dFBA-Y.lipo), a genome-scale metabolic model of Yarrowia lipolytica: 10 reactions and 2 genes.

1. fatty acyl-CoA transport via ABC system (C12:0)
   ATP [cytoplasm] + H2O [cytoplasm] + lauroyl-CoA [cytoplasm] => ADP [cytoplasm] + H+ [cytoplasm] + lauroyl-CoA [peroxisome] + phosphate [cytoplasm]
   Genes: YALI0D04246g and YALI0A06655g
   Evidence: PMID 17010456
   Note: Reaction included due to orthology with S. cerevisiae gene, added by getModelFromHomology

2. fatty acyl-CoA transport via ABC system (C14:0)
   ATP [cytoplasm] + H2O [cytoplasm] + myristoyl-CoA [cytoplasm] => ADP [cytoplasm] + H+ [cytoplasm] + myristoyl-CoA [peroxisome] + phosphate [cytoplasm]
   Genes: YALI0D04246g and YALI0A06655g
   Evidence: PMID 17010456
   Note: Reaction included due to orthology with S. cerevisiae gene, added by getModelFromHomology

3. fatty acyl-CoA transport via ABC system (C16:0)
   ATP [cytoplasm] + H2O [cytoplasm] + palmitoyl-CoA [cytoplasm] => ADP [cytoplasm] + H+ [cytoplasm] + palmitoyl-CoA [peroxisome] + phosphate [cytoplasm]
   Genes: YALI0D04246g and YALI0A06655g
   Evidence: PMID 17010456
   Note: Reaction included due to orthology with S. cerevisiae gene, added by getModelFromHomology

4. fatty acyl-CoA transport via ABC system (C16:1)
   ATP [cytoplasm] + H2O [cytoplasm] + palmitoleoyl-CoA [cytoplasm] => ADP [cytoplasm] + H+ [cytoplasm] + phosphate [cytoplasm] + palmitoleoyl-CoA [peroxisome]
   Genes: YALI0D04246g and YALI0A06655g
   Evidence: PMID 17010456
   Note: Reaction included due to orthology with S. cerevisiae gene, added by getModelFromHomology

5. fatty acyl-CoA transport via ABC system (C18:0)
   ATP [cytoplasm] + H2O [cytoplasm] + stearoyl-CoA [cytoplasm] => ADP [cytoplasm] + H+ [cytoplasm] + phosphate [cytoplasm] + stearoyl-CoA [peroxisome]
   Genes: YALI0D04246g and YALI0A06655g
   Evidence: PMID 17010456
   Note: Reaction included due to orthology with S. cerevisiae gene, added by getModelFromHomology

6. fatty acyl-CoA transport via ABC system (C18:1)
   ATP [cytoplasm] + H2O [cytoplasm] + oleoyl-CoA [cytoplasm] => ADP [cytoplasm] + H+ [cytoplasm] + oleoyl-CoA [peroxisome] + phosphate [cytoplasm]
   Genes: YALI0D04246g and YALI0A06655g
   Evidence: PMID 17010456
   Note: Reaction included due to orthology with S. cerevisiae gene, added by getModelFromHomology

7. fatty acyl-CoA transport via ABC system (C20:0)
   ATP [cytoplasm] + H2O [cytoplasm] + icosanoyl-CoA [cytoplasm] => ADP [cytoplasm] + H+ [cytoplasm] + phosphate [cytoplasm] + icosanoyl-CoA [peroxisome]
   Genes: YALI0D04246g and YALI0A06655g
   Evidence: PMID 17010456
   Note: Reaction included due to orthology with S. cerevisiae gene, added by getModelFromHomology

8. fatty acyl-CoA transport via ABC system (C22:0)
   ATP [cytoplasm] + H2O [cytoplasm] + docosanoyl-CoA [cytoplasm] => ADP [cytoplasm] + H+ [cytoplasm] + phosphate [cytoplasm] + docosanoyl-CoA [peroxisome]
   Genes: YALI0D04246g and YALI0A06655g
   Evidence: PMID 17010456
   Note: Reaction included due to orthology with S. cerevisiae gene, added by getModelFromHomology

9. fatty acyl-CoA transport via ABC system (C24:0)
   ATP [cytoplasm] + H2O [cytoplasm] + tetracosanoyl-CoA [cytoplasm] => ADP [cytoplasm] + H+ [cytoplasm] + phosphate [cytoplasm] + tetracosanoyl-CoA [peroxisome]
   Genes: YALI0D04246g and YALI0A06655g
   Evidence: PMID 17010456
   Note: Reaction included due to orthology with S. cerevisiae gene, added by getModelFromHomology

10. fatty acyl-CoA transport via ABC system (C26:0)
   ATP [cytoplasm] + H2O [cytoplasm] + hexacosanoyl-CoA [cytoplasm] => ADP [cytoplasm] + H+ [cytoplasm] + hexacosanoyl-CoA [peroxisome] + phosphate [cytoplasm]
   Genes: YALI0D04246g and YALI0A06655g
   Evidence: PMID 17010456
   Note: Reaction included due to orthology with S. cerevisiae gene, added by getModelFromHomology

Subsystem: ABC transporters